De Novo Triacylglycerol Biosynthesis TG(18:1(11Z)/22:0/24:0) (SMP0075088, PW076104)

Organism: Bos taurus
Category: Metabolic

Summary
A triglyceride (TG, triacylglycerol, TAG, or triacylglyceride) is an ester derived from glycerol and three fatty acids. Triglycerides are the main constituents of body fat in humans and other animals, as well as vegetable fat. They are also present in the blood to enable the bidirectional transference of adipose fat and blood glucose from the liver, and are a major component of human skin oils (Wikipedia). De novo biosynthesis of triglycerides is also known as the phosphatidic acid pathway, and it is mainly associated with the liver and adipose tissue. All membrane-localized enzymes are coloured dark green in the image. First, dihydroxyacetone phosphate (or glycerone phosphate) from glycolysis is used by the cytosolic enzyme glycerol-3-phosphate dehydrogenase [NAD(+)] to synthesize sn-glycerol 3-phosphate. Second, the mitochondrial outer membrane enzyme glycerol-3-phosphate acyltransferase esterifies an acyl-group to the sn-1 position of sn-glycerol 3-phosphate to form 1-acyl-sn-glycerol 3-phosphate (lysophosphatidic acid or LPA). The next three steps are localized to the endoplasmic reticulum membrane. The enzyme 1-acyl-sn-glycerol-3-phosphate acyltransferase converts LPA into phosphatidic acid (1,2-diacyl-sn-glycerol 3-phosphate) by esterifying an acyl-group to the sn-2 position of the glycerol backbone. Next, magnesium-dependent phosphatidate phosphatase catalyzes the conversion of phosphatidic acid into diacylglycerol. Last, the enzyme diacylglycerol O-acyltransferase synthesizes triacylglycerol from diacylglycerol and a fatty acyl-CoA.

Reactions
1. NADH + Dihydroxyacetone phosphate + Hydrogen Ion => NAD + Glycerol 3-phosphate; enzyme: Glycerol-3-phosphate dehydrogenase [NAD(+)], cytoplasmic (GPD1)
2. Glycerol 3-phosphate + cis-Vaccenoyl-CoA => Coenzyme A + LPA(18:1(11Z)/0:0); enzyme: Dihydroxyacetone phosphate acyltransferase (GNPAT)
3. Transport: LPA(18:1(11Z)/0:0) [Mitochondrial Outer Membrane] => LPA(18:1(11Z)/0:0) [Endoplasmic Reticulum Membrane]
4. Docosanoyl-CoA + LPA(18:1(11Z)/0:0) => Coenzyme A + PA(18:1(11Z)/22:0); enzyme: 1-acyl-sn-glycerol-3-phosphate acyltransferase alpha (AGPAT1)
5. PA(18:1(11Z)/22:0) + Water => DG(18:1(11Z)/22:0/0:0) + Phosphate; enzyme: Lipin 1 (LPIN1)
6. Tetracosanoyl-CoA + DG(18:1(11Z)/22:0/0:0) => Coenzyme A + TG(18:1(11Z)/22:0/24:0); enzyme: Diacylglycerol O-acyltransferase 1 (DGAT1)

Linked pathways
Glycolysis via Dihydroxyacetone phosphate

Proteins
Glycerol-3-phosphate dehydrogenase [NAD(+)], cytoplasmic (GPD1, Q5EA88); Dihydroxyacetone phosphate acyltransferase (GNPAT, A4IF87); Lipin 1 (LPIN1, E1BPE8); Diacylglycerol O-acyltransferase 1 (DGAT1, Q8MK44); 1-acyl-sn-glycerol-3-phosphate acyltransferase alpha (AGPAT1, Q95JH2)

Metabolites
Coenzyme A; DG(18:1(11Z)/22:0/0:0); Dihydroxyacetone phosphate; Docosanoyl-CoA; Glycerol 3-phosphate; Hydrogen Ion; LPA(18:1(11Z)/0:0); NAD; NADH; PA(18:1(11Z)/22:0); Phosphate; TG(18:1(11Z)/22:0/24:0); Tetracosanoyl-CoA; Water; cis-Vaccenoyl-CoA